Pathway: Biosynthesis of amino acids - Acinetobacter sp. LUNF3
KEGG pathway acif01230
Organism: Acinetobacter sp. LUNF3 (Prokaryotes > Bacteria > other Gammaproteobacteria > Acinetobacter)
Projected from a reference pathway through KEGG orthologs, so not all of it need apply to this organism.
Only part of this genome's gene assignments is listed here.
Class: Pathway map

Valine/isoleucine biosynthesis, pyruvate => valine / 2-oxobutanoate => isoleucine (module M00019, complete in this genome)
1. Pyruvate => (S)-2-Acetolactate. (S)-2-Acetolactate + CO2 <=> 2 Pyruvate (R00226, EC 2.2.1.6). Catalysed by acetolactate synthase I/III small subunit: ilvN (MN200_13595).
2. (S)-2-Acetolactate <=> 3-Hydroxy-3-methyl-2-oxobutanoic acid (R05071, EC 1.1.1.86). Catalysed by ketol-acid reductoisomerase: ilvC (MN200_13590).
3. 3-Hydroxy-3-methyl-2-oxobutanoic acid => (R)-2,3-Dihydroxy-3-methylbutanoate. (R)-2,3-Dihydroxy-3-methylbutanoate + NADP+ <=> 3-Hydroxy-3-methyl-2-oxobutanoic acid + NADPH + H+ (R04440, EC 1.1.1.86). Catalysed by ketol-acid reductoisomerase: ilvC.
- Alternative to steps 2-3: (S)-2-Acetolactate => (R)-2,3-Dihydroxy-3-methylbutanoate. (R)-2,3-Dihydroxy-3-methylbutanoate + NADP+ <=> (S)-2-Acetolactate + NADPH + H+ (R04439, EC 1.1.1.86). Catalysed by ketol-acid reductoisomerase: ilvC.
4. (R)-2,3-Dihydroxy-3-methylbutanoate => 3-Methyl-2-oxobutanoic acid. (R)-2,3-Dihydroxy-3-methylbutanoate <=> 3-Methyl-2-oxobutanoic acid + H2O (R04441, EC 4.2.1.9). Catalysed by dihydroxy-acid dehydratase: ilvD (MN200_15910), ilvD (MN200_15915).
5. 3-Methyl-2-oxobutanoic acid <=> L-Valine. Reaction R01214.
6. New starting compound: 2-Oxobutanoate => (S)-2-Aceto-2-hydroxybutanoate. Pyruvate + 2-Oxobutanoate <=> (S)-2-Aceto-2-hydroxybutanoate + CO2 (R08648, EC 2.2.1.6). Catalysed by acetolactate synthase I/III small subunit: ilvN.
7. (S)-2-Aceto-2-hydroxybutanoate <=> (R)-3-Hydroxy-3-methyl-2-oxopentanoate (R05069, EC 1.1.1.86). Catalysed by ketol-acid reductoisomerase: ilvC.
8. (R)-3-Hydroxy-3-methyl-2-oxopentanoate => (R)-2,3-Dihydroxy-3-methylpentanoate. (R)-2,3-Dihydroxy-3-methylpentanoate + NADP+ <=> (R)-3-Hydroxy-3-methyl-2-oxopentanoate + NADPH + H+ (R05068, EC 1.1.1.86). Catalysed by ketol-acid reductoisomerase: ilvC.
9. (R)-2,3-Dihydroxy-3-methylpentanoate => (S)-3-Methyl-2-oxopentanoic acid. (R)-2,3-Dihydroxy-3-methylpentanoate <=> (S)-3-Methyl-2-oxopentanoic acid + H2O (R05070, EC 4.2.1.9). Catalysed by dihydroxy-acid dehydratase: ilvD.
10. (S)-3-Methyl-2-oxopentanoic acid <=> L-Isoleucine. Reaction R02199.

Lysine biosynthesis, succinyl-DAP pathway, aspartate => lysine (module M00016, complete in this genome)
1. L-Aspartate => 4-Phospho-L-aspartate. Reaction R00480.
2. 4-Phospho-L-aspartate => L-Aspartate 4-semialdehyde. L-Aspartate 4-semialdehyde + Orthophosphate + NADP+ <=> 4-Phospho-L-aspartate + NADPH + H+ (R02291, EC 1.2.1.11). Catalysed by aspartate-semialdehyde dehydrogenase: asd (MN200_02415).
3. L-Aspartate 4-semialdehyde => (2S,4S)-4-Hydroxy-2,3,4,5-tetrahydrodipicolinate. L-Aspartate 4-semialdehyde + Pyruvate <=> (2S,4S)-4-Hydroxy-2,3,4,5-tetrahydrodipicolinate + H2O (R10147, EC 4.3.3.7). Catalysed by 4-hydroxy-tetrahydrodipicolinate synthase: dapA (MN200_15725).
4. (2S,4S)-4-Hydroxy-2,3,4,5-tetrahydrodipicolinate => 2,3,4,5-Tetrahydrodipicolinate. 2,3,4,5-Tetrahydrodipicolinate + NAD+ + H2O <=> (2S,4S)-4-Hydroxy-2,3,4,5-tetrahydrodipicolinate + NADH + H+ (R04198, EC 1.17.1.8). Catalysed by 4-hydroxy-tetrahydrodipicolinate reductase: dapB (MN200_15845). Alternatively: 2,3,4,5-Tetrahydrodipicolinate + NADP+ + H2O <=> (2S,4S)-4-Hydroxy-2,3,4,5-tetrahydrodipicolinate + NADPH + H+ (R04199, EC 1.17.1.8). Catalysed by 4-hydroxy-tetrahydrodipicolinate reductase: dapB.
5. 2,3,4,5-Tetrahydrodipicolinate => N-Succinyl-2-L-amino-6-oxoheptanedioate. Succinyl-CoA + 2,3,4,5-Tetrahydrodipicolinate + H2O <=> CoA + N-Succinyl-2-L-amino-6-oxoheptanedioate (R04365, EC 2.3.1.117). Catalysed by 2,3,4,5-tetrahydropyridine-2,6-dicarboxylate N-succinyltransferase: dapD (MN200_06240).
6. N-Succinyl-2-L-amino-6-oxoheptanedioate => N-Succinyl-LL-2,6-diaminoheptanedioate. Reaction R04475.
7. N-Succinyl-LL-2,6-diaminoheptanedioate => LL-2,6-Diaminoheptanedioate. N-Succinyl-LL-2,6-diaminoheptanedioate + H2O <=> Succinate + LL-2,6-Diaminoheptanedioate (R02734, EC 3.5.1.18). Catalysed by succinyl-diaminopimelate desuccinylase: dapE (MN200_04925).
8. LL-2,6-Diaminoheptanedioate <=> meso-2,6-Diaminoheptanedioate (R02735, EC 5.1.1.7). Catalysed by diaminopimelate epimerase: dapF (MN200_11365).
9. meso-2,6-Diaminoheptanedioate => L-Lysine. meso-2,6-Diaminoheptanedioate <=> L-Lysine + CO2 (R00451, EC 4.1.1.20). Catalysed by diaminopimelate decarboxylase: lysA (MN200_11370).

Shikimate pathway, phosphoenolpyruvate + erythrose-4P => chorismate (module M00022, complete in this genome)
1. Phosphoenolpyruvate + D-Erythrose 4-phosphate => 2-Dehydro-3-deoxy-D-arabino-heptonate 7-phosphate. Phosphoenolpyruvate + D-Erythrose 4-phosphate + H2O <=> 2-Dehydro-3-deoxy-D-arabino-heptonate 7-phosphate + Orthophosphate (R01826, EC 2.5.1.54). Catalysed by 3-deoxy-7-phosphoheptulonate synthase: MN200_08930.
2. 2-Dehydro-3-deoxy-D-arabino-heptonate 7-phosphate => 3-Dehydroquinate. 2-Dehydro-3-deoxy-D-arabino-heptonate 7-phosphate <=> 3-Dehydroquinate + Orthophosphate (R03083, EC 4.2.3.4). Catalysed by 3-dehydroquinate synthase: aroB (MN200_14635).
3. 3-Dehydroquinate => 3-Dehydroshikimate. 3-Dehydroquinate <=> 3-Dehydroshikimate + H2O (R03084, EC 4.2.1.10). Catalysed by 3-dehydroquinate dehydratase II: aroQ (MN200_08515).
4. 3-Dehydroshikimate => Shikimate. Shikimate + NADP+ <=> 3-Dehydroshikimate + NADPH + H+ (R02413, EC 1.1.1.25). Catalysed by shikimate dehydrogenase: aroE (MN200_14335).
5. Shikimate => Shikimate 3-phosphate. Reaction R02412.
6. Shikimate 3-phosphate => 5-O-(1-Carboxyvinyl)-3-phosphoshikimate. Reaction R03460.
7. 5-O-(1-Carboxyvinyl)-3-phosphoshikimate => Chorismate. 5-O-(1-Carboxyvinyl)-3-phosphoshikimate <=> Chorismate + Orthophosphate (R01714, EC 4.2.3.5). Catalysed by chorismate synthase: aroC (MN200_08165).

Histidine biosynthesis, PRPP => histidine (module M00026, complete in this genome)
1. 5-Phospho-alpha-D-ribose 1-diphosphate => 1-(5-Phospho-D-ribosyl)-ATP. 1-(5-Phospho-D-ribosyl)-ATP + Diphosphate <=> ATP + 5-Phospho-alpha-D-ribose 1-diphosphate (R01071, EC 2.4.2.17). Catalysed by ATP phosphoribosyltransferase: hisG (MN200_03355).
2. 1-(5-Phospho-D-ribosyl)-ATP => Phosphoribosyl-AMP. 1-(5-Phospho-D-ribosyl)-ATP + H2O <=> Phosphoribosyl-AMP + Diphosphate (R04035, EC 3.6.1.31). Catalysed by phosphoribosyl-AMP cyclohydrolase / phosphoribosyl-ATP pyrophosphohydrolase: hisIE (MN200_01930).
3. Phosphoribosyl-AMP => 5-(5-Phospho-D-ribosylaminoformimino)-1-(5-phosphoribosyl)-imidazole-4-carboxamide. Phosphoribosyl-AMP + H2O <=> 5-(5-Phospho-D-ribosylaminoformimino)-1-(5-phosphoribosyl)-imidazole-4-carboxamide (R04037, EC 3.5.4.19). Catalysed by phosphoribosyl-AMP cyclohydrolase / phosphoribosyl-ATP pyrophosphohydrolase: hisIE.
4. 5-(5-Phospho-D-ribosylaminoformimino)-1-(5-phosphoribosyl)-imidazole-4-carboxamide => N-(5'-Phospho-D-1'-ribulosylformimino)-5-amino-1-(5''-phospho-D-ribosyl)-4-imidazolecarboxamide. Reaction R04640.
5. N-(5'-Phospho-D-1'-ribulosylformimino)-5-amino-1-(5''-phospho-D-ribosyl)-4-imidazolecarboxamide => D-erythro-1-(Imidazol-4-yl)glycerol 3-phosphate. N-(5'-Phospho-D-1'-ribulosylformimino)-5-amino-1-(5''-phospho-D-ribosyl)-4-imidazolecarboxamide + L-Glutamine <=> D-erythro-1-(Imidazol-4-yl)glycerol 3-phosphate + 1-(5'-Phosphoribosyl)-5-amino-4-imidazolecarboxamide + L-Glutamate (R04558, EC 4.3.2.10). Catalysed by imidazole glycerol-phosphate synthase subunit HisF: hisF (MN200_14885); imidazole glycerol-phosphate synthase subunit HisH: hisH (MN200_14820).
6. D-erythro-1-(Imidazol-4-yl)glycerol 3-phosphate => 3-(Imidazol-4-yl)-2-oxopropyl phosphate. Reaction R03457.
7. 3-(Imidazol-4-yl)-2-oxopropyl phosphate => L-Histidinol phosphate. L-Histidinol phosphate + 2-Oxoglutarate <=> 3-(Imidazol-4-yl)-2-oxopropyl phosphate + L-Glutamate (R03243, EC 2.6.1.9). Catalysed by histidinol-phosphate aminotransferase: hisC (MN200_03370), hisC (MN200_10915).
8. L-Histidinol phosphate => L-Histidinol. Reaction R03013.
9. L-Histidinol => L-Histidinal. L-Histidinol + NAD+ <=> L-Histidinal + NADH + H+ (R03012, EC 1.1.1.23). Catalysed by histidinol dehydrogenase: hisD (MN200_03365).
10. L-Histidinal => L-Histidine. L-Histidinal + H2O + NAD+ <=> L-Histidine + NADH + H+ (R01163, EC 1.1.1.23). Catalysed by histidinol dehydrogenase: hisD.

Pentose phosphate pathway, non-oxidative phase, fructose-6P => ribose-5P (module M00007, complete in this genome)
1. D-Fructose 6-phosphate + D-Glyceraldehyde 3-phosphate <=> D-Erythrose 4-phosphate + D-Xylulose 5-phosphate (R01067, EC 2.2.1.1). Catalysed by transketolase: tkt (MN200_07100).
2. D-Erythrose 4-phosphate + D-Fructose 6-phosphate <=> Sedoheptulose 7-phosphate + D-Glyceraldehyde 3-phosphate. Sedoheptulose 7-phosphate + D-Glyceraldehyde 3-phosphate <=> D-Erythrose 4-phosphate + D-Fructose 6-phosphate (R08575, EC 2.2.1.2). Catalysed by transaldolase: tal (MN200_07500).
3. Sedoheptulose 7-phosphate + D-Glyceraldehyde 3-phosphate <=> D-Ribose 5-phosphate + D-Xylulose 5-phosphate (R01641, EC 2.2.1.1). Catalysed by transketolase: tkt.
4. D-Xylulose 5-phosphate <=> D-Ribulose 5-phosphate. D-Ribulose 5-phosphate <=> D-Xylulose 5-phosphate (R01529, EC 5.1.3.1). Catalysed by ribulose-phosphate 3-epimerase: rpe (MN200_03455).
5. D-Ribulose 5-phosphate <=> D-Ribose 5-phosphate. D-Ribose 5-phosphate <=> D-Ribulose 5-phosphate (R01056, EC 5.3.1.6). Catalysed by ribose 5-phosphate isomerase A: rpiA (MN200_09460).

Tryptophan biosynthesis, chorismate => tryptophan (module M00023, complete in this genome)
1. Chorismate => Anthranilate. Chorismate + Ammonia <=> Anthranilate + Pyruvate + H2O (R00985, EC 4.1.3.27). Catalysed by anthranilate synthase component I: trpE (MN200_01525); anthranilate synthase component II: MN200_11475. Alternatively: Chorismate + L-Glutamine <=> Anthranilate + Pyruvate + L-Glutamate (R00986, EC 4.1.3.27). Catalysed by anthranilate synthase component I: trpE; anthranilate synthase component II: MN200_11475.
2. Anthranilate => N-(5-Phospho-D-ribosyl)anthranilate. Reaction R01073.
3. N-(5-Phospho-D-ribosyl)anthranilate => 1-(2-Carboxyphenylamino)-1-deoxy-D-ribulose 5-phosphate. Reaction R03509.
4. 1-(2-Carboxyphenylamino)-1-deoxy-D-ribulose 5-phosphate => Indoleglycerol phosphate. 1-(2-Carboxyphenylamino)-1-deoxy-D-ribulose 5-phosphate <=> Indoleglycerol phosphate + CO2 + H2O (R03508, EC 4.1.1.48). Catalysed by indole-3-glycerol phosphate synthase: trpC (MN200_11485).
5. Indoleglycerol phosphate => L-Tryptophan. L-Serine + Indoleglycerol phosphate <=> L-Tryptophan + D-Glyceraldehyde 3-phosphate + H2O (R02722, EC 4.2.1.20). Catalysed by tryptophan synthase alpha chain: trpA (MN200_04155), trpA (MN200_13270).

Serine biosynthesis, glycerate-3P => serine (module M00020, complete in this genome)
1. 3-Phospho-D-glycerate <=> 3-Phosphonooxypyruvate. 3-Phospho-D-glycerate + NAD+ <=> 3-Phosphonooxypyruvate + NADH + H+ (R01513, EC 1.1.1.95). Catalysed by D-3-phosphoglycerate dehydrogenase / 2-oxoglutarate reductase: serA (MN200_14455).
2. 3-Phosphonooxypyruvate <=> O-Phospho-L-serine. O-Phospho-L-serine + 2-Oxoglutarate <=> 3-Phosphonooxypyruvate + L-Glutamate (R04173, EC 2.6.1.52). Catalysed by phosphoserine aminotransferase: serC (MN200_11290).
3. O-Phospho-L-serine => L-Serine. O-Phospho-L-serine + H2O <=> L-Serine + Orthophosphate (R00582, EC 3.1.3.3). Catalysed by phosphoserine phosphatase: serB (MN200_15700); phosphoserine / homoserine phosphotransferase: thrH (MN200_04490).

Phenylalanine biosynthesis, chorismate => phenylpyruvate => phenylalanine (module M00024, complete in this genome)
1. Chorismate <=> Prephenate (R01715, EC 5.4.99.5). Catalysed by chorismate mutase / prephenate dehydratase: pheA (MN200_10920).
2. Prephenate => Phenylpyruvate. Prephenate <=> Phenylpyruvate + H2O + CO2 (R01373, EC 4.2.1.51). Catalysed by chorismate mutase / prephenate dehydratase: pheA.
3. Phenylpyruvate => L-Phenylalanine. L-Phenylalanine + 2-Oxoglutarate <=> Phenylpyruvate + L-Glutamate (R00694, EC 2.6.1.1, 2.6.1.9). Catalysed by aspartate aminotransferase: MN200_06735; histidinol-phosphate aminotransferase: hisC.

Ornithine biosynthesis, glutamate => ornithine (module M00028, complete in this genome)
1. L-Glutamate => N-Acetyl-L-glutamate. Acetyl-CoA + L-Glutamate <=> CoA + N-Acetyl-L-glutamate (R00259, EC 2.3.1.1). Catalysed by amino-acid N-acetyltransferase: argA (MN200_00220).
2. N-Acetyl-L-glutamate => N-Acetyl-L-glutamate 5-phosphate. ATP + N-Acetyl-L-glutamate <=> ADP + N-Acetyl-L-glutamate 5-phosphate (R02649, EC 2.7.2.8). Catalysed by acetylglutamate kinase: argB (MN200_03675).
3. N-Acetyl-L-glutamate 5-phosphate => N-Acetyl-L-glutamate 5-semialdehyde. N-Acetyl-L-glutamate 5-semialdehyde + Orthophosphate + NADP+ <=> N-Acetyl-L-glutamate 5-phosphate + NADPH + H+ (R03443, EC 1.2.1.38). Catalysed by N-acetyl-gamma-glutamyl-phosphate reductase: argC (MN200_09445).
4. N-Acetyl-L-glutamate 5-semialdehyde => N-Acetylornithine. Reaction R02283.
5. N-Acetylornithine => L-Ornithine. Reaction R00669 or R02282.

Arginine biosynthesis, ornithine => arginine (module M00844, complete in this genome)
1. Carbamoyl phosphate + L-Ornithine => L-Citrulline. Carbamoyl phosphate + L-Ornithine <=> Orthophosphate + L-Citrulline (R01398, EC 2.1.3.3). Catalysed by ornithine carbamoyltransferase: argF (MN200_09415).
2. L-Citrulline + L-Aspartate => N-(L-Arginino)succinate. ATP + L-Citrulline + L-Aspartate <=> AMP + Diphosphate + N-(L-Arginino)succinate (R01954, EC 6.3.4.5). Catalysed by argininosuccinate synthase: argG (MN200_05870).
3. N-(L-Arginino)succinate => L-Arginine + Fumarate. N-(L-Arginino)succinate <=> Fumarate + L-Arginine (R01086, EC 4.3.2.1). Catalysed by argininosuccinate lyase: argH (MN200_01455).

Cysteine biosynthesis, serine => cysteine (module M00021, complete in this genome)
1. L-Serine => O-Acetyl-L-serine. L-Serine + Acetyl-CoA <=> O-Acetyl-L-serine + CoA (R00586, EC 2.3.1.30). Catalysed by serine O-acetyltransferase: cysE (MN200_10250).
2. O-Acetyl-L-serine + Hydrogen sulfide => L-Cysteine. O-Acetyl-L-serine + Hydrogen sulfide <=> L-Cysteine + Acetate (R00897, EC 2.5.1.47). Catalysed by cysteine synthase: cysK (MN200_08565).

Citrate cycle, first carbon oxidation, oxaloacetate => 2-oxoglutarate (module M00010, complete in this genome)
1. Oxaloacetate + Acetyl-CoA => Citrate. Citrate + CoA <=> Acetyl-CoA + H2O + Oxaloacetate (R00351, EC 2.3.3.1, 2.3.3.5). Catalysed by citrate synthase: gltA (MN200_11950); 2-methylcitrate synthase: prpC (MN200_09400).
2. Citrate => Isocitrate. Reaction R01325 then R01900 or R01324.
3. Isocitrate => 2-Oxoglutarate. Isocitrate + NADP+ <=> Oxalosuccinate + NADPH + H+ (R01899, EC 1.1.1.42). Catalysed by isocitrate dehydrogenase: icd (MN200_06980). Then: Oxalosuccinate <=> 2-Oxoglutarate + CO2 (R00268, EC 1.1.1.42). Catalysed by isocitrate dehydrogenase: icd. Alternatively: Isocitrate + NADP+ <=> 2-Oxoglutarate + CO2 + NADPH + H+ (R00267, EC 1.1.1.42). Catalysed by isocitrate dehydrogenase: icd.

Proline biosynthesis, glutamate => proline (module M00015, complete in this genome)
1. L-Glutamate => L-Glutamyl 5-phosphate. ATP + L-Glutamate <=> ADP + L-Glutamyl 5-phosphate (R00239, EC 2.7.2.11). Catalysed by glutamate 5-kinase: proB (MN200_06805).
2. L-Glutamyl 5-phosphate => L-Glutamate 5-semialdehyde. Reaction R03313.
3. L-Glutamate 5-semialdehyde => (S)-1-Pyrroline-5-carboxylate. L-Glutamate 5-semialdehyde <=> (S)-1-Pyrroline-5-carboxylate + H2O (R03314). Non-enzymatic.
4. (S)-1-Pyrroline-5-carboxylate => L-Proline. L-Proline + NADP+ <=> (S)-1-Pyrroline-5-carboxylate + NADPH + H+ (R01251, EC 1.5.1.2). Catalysed by pyrroline-5-carboxylate reductase: proC (MN200_03220).

Glycolysis, core module involving three-carbon compounds (module M00002, partly present)
1. Glycerone phosphate <=> D-Glyceraldehyde 3-phosphate. D-Glyceraldehyde 3-phosphate <=> Glycerone phosphate (R01015, EC 5.3.1.1). Catalysed by triosephosphate isomerase (TIM): tpiA (MN200_01835).
2. D-Glyceraldehyde 3-phosphate <=> 3-Phospho-D-glyceroyl phosphate. D-Glyceraldehyde 3-phosphate + Orthophosphate + NAD+ <=> 3-Phospho-D-glyceroyl phosphate + NADH + H+ (R01061, EC 1.2.1.12). Catalysed by glyceraldehyde 3-phosphate dehydrogenase (phosphorylating): MN200_06775.
3. 3-Phospho-D-glyceroyl phosphate <=> 3-Phospho-D-glycerate. Reaction R01512.
4. 3-Phospho-D-glycerate <=> 2-Phospho-D-glycerate. 2-Phospho-D-glycerate <=> 3-Phospho-D-glycerate (R01518, EC 5.4.2.12). Catalysed by 2,3-bisphosphoglycerate-independent phosphoglycerate mutase: gpmI (MN200_01335).
5. 2-Phospho-D-glycerate <=> Phosphoenolpyruvate. 2-Phospho-D-glycerate <=> Phosphoenolpyruvate + H2O (R00658, EC 4.2.1.11). Catalysed by enolase 1/2/3: eno (MN200_09595).
6. Phosphoenolpyruvate => Pyruvate. Reaction R00200.

Threonine biosynthesis, aspartate => homoserine => threonine (module M00018, partly present)
1. L-Aspartate => 4-Phospho-L-aspartate. Reaction R00480.
2. 4-Phospho-L-aspartate => L-Aspartate 4-semialdehyde. Reaction R02291 (asd), as in step 2 of module M00016.
3. L-Aspartate 4-semialdehyde => L-Homoserine. Reaction R01773 or R01775.
4. L-Homoserine => O-Phospho-L-homoserine. ATP + L-Homoserine <=> ADP + O-Phospho-L-homoserine (R01771, EC 2.7.1.39). Catalysed by phosphoserine / homoserine phosphotransferase: thrH.
5. O-Phospho-L-homoserine => L-Threonine. O-Phospho-L-homoserine + H2O <=> L-Threonine + Orthophosphate (R01466, EC 4.2.3.1). Catalysed by threonine synthase: thrC (MN200_01365).

Isoleucine biosynthesis, pyruvate => 2-oxobutanoate (module M00535, partly present)
1. Pyruvate => (R)-2-Methylmalate. Reaction R07399.
2. (R)-2-Methylmalate => 2-Methylmaleate. (R)-2-Methylmalate <=> 2-Methylmaleate + H2O (R03896, EC 4.2.1.35). Catalysed by 3-isopropylmalate/(R)-2-methylmalate dehydratase large subunit: leuC (MN200_02355); 3-isopropylmalate/(R)-2-methylmalate dehydratase small subunit: leuD (MN200_02360).
3. 2-Methylmaleate => D-erythro-3-Methylmalate. 2-Methylmaleate + H2O <=> D-erythro-3-Methylmalate (R03898, EC 4.2.1.35). Catalysed by 3-isopropylmalate/(R)-2-methylmalate dehydratase large subunit: leuC; 3-isopropylmalate/(R)-2-methylmalate dehydratase small subunit: leuD.
4. D-erythro-3-Methylmalate => 2-Oxobutanoate. 2-Oxobutanoate + CO2 + NADH + H+ <=> D-erythro-3-Methylmalate + NAD+ (R00994, EC 1.1.1.85). Catalysed by 3-isopropylmalate dehydrogenase: leuB (MN200_02370).

Further reactions
- L-Homocysteine => L-Methionine. 5-Methyltetrahydrofolate + L-Homocysteine <=> Tetrahydrofolate + L-Methionine (R00946, EC 2.1.1.13). Catalysed by 5-methyltetrahydrofolate--homocysteine methyltransferase: metH (MN200_05170).
- L-Threonine => 2-Oxobutanoate. L-Threonine <=> 2-Oxobutanoate + Ammonia (R00996, EC 4.3.1.19). Catalysed by threonine dehydratase: ilvA (MN200_09465).
- L-Methionine => S-Adenosyl-L-methionine. Orthophosphate + Diphosphate + S-Adenosyl-L-methionine <=> ATP + L-Methionine + H2O (R00177, EC 2.5.1.6). Catalysed by S-adenosylmethionine synthetase: metK (MN200_07095).
- D-Fructose 1,6-bisphosphate <=> D-Glyceraldehyde 3-phosphate. D-Fructose 1,6-bisphosphate <=> Glycerone phosphate + D-Glyceraldehyde 3-phosphate (R01068, EC 4.1.2.13). Catalysed by fructose-bisphosphate aldolase, class II: fba (MN200_07625).
- 3-(4-Hydroxyphenyl)pyruvate => L-Tyrosine. L-Tyrosine + 2-Oxoglutarate <=> 3-(4-Hydroxyphenyl)pyruvate + L-Glutamate (R00734, EC 2.6.1.1, 2.6.1.9). Catalysed by aspartate aminotransferase: MN200_06735; histidinol-phosphate aminotransferase: hisC.
- L-Arogenate => L-Phenylalanine. L-Arogenate <=> L-Phenylalanine + H2O + CO2 (R00691, EC 4.2.1.51). Catalysed by chorismate mutase / prephenate dehydratase: pheA.
- D-Ribose 5-phosphate => 5-Phospho-alpha-D-ribose 1-diphosphate. ATP + D-Ribose 5-phosphate <=> AMP + 5-Phospho-alpha-D-ribose 1-diphosphate (R01049, EC 2.7.6.1). Catalysed by ribose-phosphate pyrophosphokinase: MN200_12090.
- 3-Methyl-2-oxobutanoic acid => alpha-Isopropylmalate. alpha-Isopropylmalate + CoA <=> Acetyl-CoA + 3-Methyl-2-oxobutanoic acid + H2O (R01213, EC 2.3.3.13). Catalysed by 2-isopropylmalate synthase: leuA (MN200_02645).
- alpha-Isopropylmalate => (2R,3S)-3-Isopropylmalate. (2R,3S)-3-Isopropylmalate <=> alpha-Isopropylmalate (R10170, EC 4.2.1.33). Catalysed by 3-isopropylmalate/(R)-2-methylmalate dehydratase large subunit: leuC; 3-isopropylmalate/(R)-2-methylmalate dehydratase small subunit: leuD.
- (2R,3S)-3-Isopropylmalate => 4-Methyl-2-oxopentanoate. (2R,3S)-3-Isopropylmalate + NAD+ <=> 4-Methyl-2-oxopentanoate + CO2 + NADH + H+ (R10052, EC 1.1.1.85). Catalysed by 3-isopropylmalate dehydrogenase: leuB.
- L-Aspartate <=> Oxaloacetate. L-Aspartate + 2-Oxoglutarate <=> Oxaloacetate + L-Glutamate (R00355, EC 2.6.1.1). Catalysed by aspartate aminotransferase: MN200_06735.
- L-Glutamate => L-Glutamine. ATP + L-Glutamate + Ammonia <=> ADP + Orthophosphate + L-Glutamine (R00253, EC 6.3.1.2). Catalysed by glutamine synthetase: glnA (MN200_11470).
- L-Glutamine => L-Glutamate. 2 L-Glutamate + NADP+ <=> L-Glutamine + 2-Oxoglutarate + NADPH + H+ (R00114, EC 1.4.1.13). Catalysed by glutamate synthase (NADPH) large chain: gltB (MN200_14625).
- Glycine <=> L-Serine. 5,10-Methylenetetrahydrofolate + Glycine + H2O <=> Tetrahydrofolate + L-Serine (R00945, EC 2.1.2.1). Catalysed by glycine hydroxymethyltransferase: MN200_11095.
- L-Serine => Pyruvate. L-Serine <=> Pyruvate + Ammonia (R00220, EC 4.3.1.19). Catalysed by threonine dehydratase: ilvA.
- (S)-1-Pyrroline-5-carboxylate => L-Proline. L-Proline + NAD+ <=> (S)-1-Pyrroline-5-carboxylate + NADH + H+ (R01248, EC 1.5.1.2). Catalysed by pyrroline-5-carboxylate reductase: proC.
- O-Phospho-L-serine => L-Cysteine. O-Phospho-L-serine + Hydrogen sulfide <=> L-Cysteine + Orthophosphate (R07274, EC 2.5.1.47). Catalysed by cysteine synthase: cysK.
- O-Acetyl-L-serine => S-Sulfo-L-cysteine. O-Acetyl-L-serine + Thiosulfate <=> S-Sulfo-L-cysteine + Acetate (R03132, EC 2.5.1.144). Catalysed by S-sulfo-L-cysteine synthase (O-acetyl-L-serine-dependent): cysM (MN200_03020).
- L-Histidinol => L-Histidine. L-Histidinol + 2 NAD+ + H2O <=> L-Histidine + 2 NADH + 2 H+ (R01158, EC 1.1.1.23). Catalysed by histidinol dehydrogenase: hisD.

Modules complete in this genome
- Valine/isoleucine biosynthesis, pyruvate => valine / 2-oxobutanoate => isoleucine (M00019)
- Serine biosynthesis, glycerate-3P => serine (M00020)
- Cysteine biosynthesis, serine => cysteine (M00021)
- Shikimate pathway, phosphoenolpyruvate + erythrose-4P => chorismate (M00022)
- Tryptophan biosynthesis, chorismate => tryptophan (M00023)
- Phenylalanine biosynthesis, chorismate => phenylpyruvate => phenylalanine (M00024)
- Histidine biosynthesis, PRPP => histidine (M00026)
- Ornithine biosynthesis, glutamate => ornithine (M00028)
- Citrate cycle, first carbon oxidation, oxaloacetate => 2-oxoglutarate (M00010)
- PRPP biosynthesis, ribose-5P => PRPP (M00005)
- Pentose phosphate pathway, non-oxidative phase, fructose-6P => ribose-5P (M00007)
- Proline biosynthesis, glutamate => proline (M00015)
- Lysine biosynthesis, succinyl-DAP pathway, aspartate => lysine (M00016)
- Isoleucine biosynthesis, threonine => 2-oxobutanoate => isoleucine (M00570)
- Leucine biosynthesis, 2-oxoisovalerate => 2-oxoisocaproate (M00432)
- Arginine biosynthesis, ornithine => arginine (M00844)
